Path2Models BMID000000140514: Biosynthesis of unsaturated fatty acids
Organism: Exiguobacterium sibiricum (strain DSM 17290 / JCM 13490 / 255-15)
8 reactions and 11 genes.
The model assigns no subsystems; reactions are grouped by the KEGG pathway of their KEGG reaction, so a group may be only a fragment of its pathway. Arrows are two-way because the pipeline did not curate directions.

1. Acyl-[acyl-carrier-protein],hydrogen-donor:oxygen oxidoreductase, EC 1.14.19.2
   Oleoyl-[acyl-carrier protein] + 2 H2O + an oxidized electron acceptor <=> Octadecanoyl-[acyl-carrier protein] + AH2 + dioxygen  (intracellular)
   Genes: EXIG_RS12185 [Exig_2392]

2. R07765, EC 1.3.1.93
   H(+) + NADH(2-) + (2E)-Octadecenoyl-[acp] <=> Octadecanoyl-[acyl-carrier protein] + NAD(+)  (intracellular)
   Genes: fabI [Exig_2038] or EXIG_RS02235 [Exig_0401]

3. steroyl-CoA,hydrogen-donor:oxygen oxidoreductase, EC 1.14.19.1
   2 H(+) + 2 ferrocytochrome b5 + stearoyl-CoA(4-) + dioxygen <=> 2 ferricytochrome b5 + 2 H2O + oleoyl-CoA(4-)  (intracellular)
   Genes: EXIG_RS12185 [Exig_2392]

4. R07764, EC 4.2.1.134
   H2O + (2E)-Octadecenoyl-[acp] <=> 3-Hydroxyoctadecanoyl-[acp]  (intracellular)
   Genes: fabZ [Exig_2658]

5. R07763, EC 1.1.1.100
   H(+) + 3-Oxostearoyl-[acp] + NADPH <=> 3-Hydroxyoctadecanoyl-[acp] + NADP(+)  (intracellular)
   Genes: ymfI [Exig_1021] or EXIG_RS08480 [Exig_1648] or fabG [Exig_1908] or EXIG_RS11340 [Exig_2222]

6. R07759, EC 1.1.1.-, 1.1.1.211, 1.1.1.330
   H(+) + 3-oxooctadecanoyl-CoA(4-) + NADPH <=> 3-hydroxyoctadecanoyl-CoA(4-) + NADP(+)  (intracellular)
   Genes: ymfI [Exig_1021] or EXIG_RS08480 [Exig_1648] or fabG [Exig_1908] or EXIG_RS11340 [Exig_2222]

7. R07762, EC 2.3.1.179, 2.3.1.199, 2.3.1.41
   CO(2) + 3-Oxostearoyl-[acp] + holo-[acyl-carrier protein] <=> carboxyacetyl-[acyl-carrier protein] + palmitoyl-[acyl-carrier protein]  (intracellular)
   Genes: fabF [Exig_2063]

8. Palmitoyl-CoA hydrolase, EC 3.1.2.2, 3.1.2.22
   H2O + palmitoyl-CoA <=> H(+) + palmitate + CoA  (intracellular)
   Genes: EXIG_RS03930 [Exig_0720] or EXIG_RS11070 [Exig_2168]

Genes: EXIG_RS12185, fabI, EXIG_RS02235, fabZ, fabF, ymfI, EXIG_RS08480, fabG, EXIG_RS11340, EXIG_RS03930, EXIG_RS11070